Phenylalanine metabolism - Mannheimia pernigra ZY170218
KEGG pathway mann00360
Organism: Mannheimia pernigra ZY170218 (Prokaryotes > Bacteria > other Gammaproteobacteria > Mannheimia)
Genes are placed on KEGG's reference pathway by orthology. The organism may not use every step.
Only part of this genome's gene assignments is listed here.
Class: Metabolism > Amino acid metabolism

[Reactions]
Phenylpyruvate <=> L-Phenylalanine. L-Phenylalanine + 2-Oxoglutarate <=> Phenylpyruvate + L-Glutamate (R00694, EC 2.6.1.1, 2.6.1.9). Catalysed by aspartate aminotransferase: GM695_07000; histidinol-phosphate aminotransferase: hisC (GM695_03770), GM695_06445.
